Path2Models BMID000000142666: Cysteine and methionine metabolism
Organism: Helicobacter pylori HUP-B14
21 reactions and 16 genes.
The model assigns no subsystems; reactions are grouped by the KEGG pathway of their KEGG reaction, so a group may be only a fragment of its pathway. Arrows are two-way because the pipeline did not curate directions.

1. ATP:L-aspartate 4-phosphotransferase (MNXR861_i), EC 2.7.2.4
   ATP + L-aspartate(1-) <=> 4-phosphonato-L-aspartic acid(2-) + ADP  (intracellular)
   Genes: HPB14_05830

2. L-Aspartate-4-semialdehyde:NADP+ oxidoreductase (phosphorylating) (MNXR832_i), EC 1.2.1.11
   H(+) + 4-phosphonato-L-aspartic acid(2-) + NADPH <=> L-aspartate 4-semialdehyde + NADP(+) + phosphate  (intracellular)
   Genes: HPB14_05630

3. L-Homoserine:NAD+ oxidoreductase (MNXR3044_i), EC 1.1.1.3
   H(+) + NADH(2-) + L-aspartate 4-semialdehyde <=> L-homoserine zwitterion + NAD(+)  (intracellular)
   Genes: HPB14_02550

4. L-homoserine:NADP+ oxidoreductase (MNXR3045_i), EC 1.1.1.3
   H(+) + L-aspartate 4-semialdehyde + NADPH <=> L-homoserine zwitterion + NADP(+)  (intracellular)
   Genes: HPB14_02550

5. Methylthioadenosine methylthioribohydrolase (MNXR55735_i), EC 3.2.2.16, 3.2.2.9
   adenine + 5-S-methyl-5-thio-alpha-D-ribofuranose <=> 5'-S-methyl-5'-thioadenosine + H2O  (intracellular)
   Genes: HPB14_00435

6. S-adenosylmethioninamine:putrescine 3-aminopropyltransferase (MNXR4892_i), EC 2.5.1.16
   H(+) + spermidine(3+) + 5'-S-methyl-5'-thioadenosine <=> putrescine + S-adenosylmethioninaminium  (intracellular)
   Genes: HPB14_02500

7. S-adenosylmethioninamine:spermidine 3-aminopropyltransferase (MNXR4895_i), EC 2.5.1.16, 2.5.1.22
   H(+) + 5'-S-methyl-5'-thioadenosine + spermine(4+) <=> spermidine(3+) + S-adenosylmethioninaminium  (intracellular)
   Genes: HPB14_02500

8. L-cystathionine L-homocysteine-lyase (deaminating; pyruvate-forming) (MNXR1361_i), EC 4.4.1.8
   H2O + L-cystathionine dizwitterion <=> homocysteine zwitterion + NH4(+) + pyruvate  (intracellular)
   Genes: HPB14_00520

9. S-(5-deoxy-D-ribos-5-yl)-L-homocysteine homocysteine-lyase [(4S)-4,5-dihydroxypentan-2,3-dione-forming] (MNXR4623_i), EC 4.4.1.21
   homocysteine zwitterion + (S)-4,5-dihydroxypentane-2,3-dione <=> S-(5-deoxy-D-ribos-5-yl)-L-homocysteine zwitterion  (intracellular)
   Genes: HPB14_00515

10. S-Adenosyl-L-homocysteine homocysteinylribohydrolase (MNXR579_i), EC 3.2.2.9
   adenine + S-(5-deoxy-D-ribos-5-yl)-L-homocysteine zwitterion <=> S-adenosyl-L-homocysteine + H2O  (intracellular)
   Genes: HPB14_00435

11. S-Adenosyl-L-methionine:DNA (cytosine-5-)-methyltransferase (MNXR59724_i), EC 2.1.1.37
   H(+) + a DNA 5-methylcytosine + S-adenosyl-L-homocysteine <=> DNA-Cytosines + S-adenosyl-L-methionine  (intracellular)
   Genes: HPB14_02245 or HPB14_02720 or HPB14_05280 or HPB14_07215

12. ATP:L-methionine S-adenosyltransferase (MNXR3487_i), EC 2.5.1.6
   H2O + ATP + L-methionine zwitterion <=> diphosphate(3-) + S-adenosyl-L-methionine + phosphate  (intracellular)
   Genes: HPB14_00955

13. L-Cystine L-Cysteine-lyase (deaminating) (MNXR1351_i), EC 4.4.1.1, 4.4.1.8
   H2O + L-cystine zwitterion <=> NH4(+) + pyruvate + 3-disulfanyl-L-alanine zwitterion  (intracellular)
   Genes: HPB14_00520

14. L-Cysteine hydrogen-sulfide-lyase (deaminating; pyruvate-forming) (MNXR32753_i), EC 4.1.99.1, 4.4.1.1, 4.4.1.8
   H2O + L-cysteine zwitterion <=> H(+) + NH4(+) + pyruvate + hydrogen sulfide  (intracellular)
   Genes: HPB14_00520

15. O3-acetyl-L-serine:hydrogen-sulfide 2-amino-2-carboxyethyltransferase (MNXR30965_i), EC 2.5.1.47, 2.5.1.49, 2.5.1.65, 4.2.99.8
   acetate + L-cysteine zwitterion <=> O-acetyl-L-serine zwitterion + hydrogen sulfide  (intracellular)
   Genes: HPB14_00525

16. acetyl-CoA:L-serine O-acetyltransferase (MNXR4808_i), EC 2.3.1.30
   CoA + O-acetyl-L-serine zwitterion <=> acetyl-CoA(4-) + L-serine  (intracellular)
   Genes: HPB14_05740

17. L-Serine hydro-lyase (MNXR4815_i), EC 4.3.1.17
   2-aminoacrylic acid + H2O <=> L-serine  (intracellular)
   Genes: HPB14_00630

18. L-cysteate:2-oxoglutarate aminotransferase (MNXR31786_i), EC 2.6.1.1
   2-oxoglutarate + L-cysteate(1-) <=> 3-sulfonatopyruvate(2-) + L-glutamate  (intracellular)
   Genes: HPB14_03325

19. 3-sulfino-L-alanine:2-oxoglutarate aminotransferase (MNXR54915_i), EC 2.6.1.-, 2.6.1.1
   2-oxoglutarate + 3-sulfino-L-alanine <=> 3-sulfinyl-pyruvate + L-glutamate  (intracellular)
   Genes: HPB14_03325

20. L-Cysteine:2-oxoglutarate aminotransferase (MNXR30967_i), EC 2.6.1.1, 2.6.1.3
   2-oxoglutarate + L-cysteine zwitterion <=> 3-mercaptopyruvate + L-glutamate  (intracellular)
   Genes: HPB14_03325

21. L-cysteine:2-oxoglutarate aminotransferase (MNXR1357_i), EC 2.6.1.1
   2-oxoglutarate + L-cysteine zwitterion <=> 3-mercaptopyruvate + glutamate(1-)  (intracellular)
   Genes: HPB14_03325

Genes: HPB14_05830, HPB14_05630, HPB14_02550, HPB14_00435, HPB14_02500, HPB14_00520, HPB14_00955, HPB14_02245, HPB14_02720, HPB14_05280, HPB14_07215, HPB14_00515, HPB14_00525, HPB14_05740, HPB14_00630, HPB14_03325